Flavonoid, isoflavonoid, and polyphenol metabolism in Streptococcus parauberis KRS 02083
Subsystem of AGORA2 Streptococcus parauberis KRS 02083, a genome-scale metabolic model of Streptococcus parauberis KRS 02083, version 2.01. It holds 17 reactions and 16 genes.

1. S-Adenosyl-L-methionine:zymosterol C-methyltransferase (AMZMT)
   S-Adenosyl-L-methionine + zymosterol ⇌ S-Adenosyl-L-homocysteine + Fecosterol + H+  (cytosol)
   Genes: SPJ1_RS00215 or WP_003105934.1

2. S-Adenosyl-L-methionine: Cycloartenol Methyltransferase (CARTNLMT)
   S-Adenosyl-L-methionine + Cycloartenol ⇌ 24-Methylenecycloartanol + S-Adenosyl-L-homocysteine + H+  (cytosol)
   Genes: SPJ1_RS00215 or WP_003105934.1

3. hydroxycinnamoyl-CoA:anthocyanidin 3,5-diglucoside 5-O-glucoside-6-O-hydroxycinnamoyltransferase (HCCOAHCLT)
   Caffeoyl-CoA + Pelargonidin 3,5-di-beta-D-glucoside ⇌ CoA + H+ + Pelargonidin 3-glucoside 5-caffeoylglucoside  (cytosol)
   Genes: SPJ1_RS02165

4. hydroxycinnamoyl-CoA:anthocyanidin 3,5-diglucoside 5-O-glucoside-6-O-hydroxycinnamoyltransferase (HCCOAHCMLT)
   Caffeoyl-CoA + Delphinidin 3,5-diglucoside ⇌ CoA + Delphinidin 3-glucoside 5-caffoyl-glucoside + H+  (cytosol)
   Genes: SPJ1_RS02165

5. hydroxycinnamoyl-CoA:anthocyanidin 3,5-diglucoside 5-O-glucoside-6-O-hydroxycinnamoyltransferase (HCCOAHCT)
   4-coumaroyl-CoA(4-) + Pelargonidin 3,5-di-beta-D-glucoside ⇌ Pelargonidin 3-O-beta-D-glucoside 5-O-(6-coumaroyl-beta-D-glucoside) + CoA  (cytosol)
   Genes: SPJ1_RS02165

6. hydroxycinnamoyl-CoA:anthocyanidin 3,5-diglucoside 5-O-glucoside-6-O-hydroxycinnamoyltransferase (HCLCOAHCT)
   4-coumaroyl-CoA(4-) + Delphinidin 3,5-diglucoside ⇌ Delphinidin 3-O-beta-D-glucoside 5-O-(6-coumaroyl-beta-D-glucoside) + CoA  (cytosol)
   Genes: SPJ1_RS02165

7. hydroxycinnamoyl-CoA:anthocyanidin 3,5-diglucoside 5-O-glucoside-6-O-hydroxycinnamoyltransferase (HCMLCOAHCLT)
   Caffeoyl-CoA + Cyanin ⇌ Cyanidin 3-glucoside 5-caffeoylglucoside + CoA + H+  (cytosol)
   Genes: SPJ1_RS02165

8. hydroxycinnamoyl-CoA:anthocyanidin 3,5-diglucoside 5-O-glucoside-6-O-hydroxycinnamoyltransferase (HCMLCOAHCT)
   4-coumaroyl-CoA(4-) + Cyanin ⇌ Cyanidin 3-O-beta-D-glucoside 5-O-(6-coumaroyl-beta-D-glucoside) + CoA  (cytosol)
   Genes: SPJ1_RS02165

9. (R)-mandelate:NAD+ 2-oxidoreductase (MNDLTOR)
   NAD+ + (R)-Mandelate ⇌ Benzoylformate + H+ + NADH  (cytosol)
   Genes: SPJ1_RS06200 or WP_003108427.1

10. UDPglucose:cis-p-coumarate beta-D-glucosyltransferase (PCBGT)
   cis-p-Coumarate + UDPglucose ⇌ 4-O-beta-D-Glucosyl-cis-p-coumarate + H+ + UDP  (cytosol)
   Genes: SPJ1_RS07170 or WP_037620089.1

11. (R)-(+)-Citronellal:NAD+ Oxidoreductase (RCTRNLOR)
   H2O + NAD+ + (R)-(+)-Citronellal ⇌ Citronellate + 2 H+ + NADH  (cytosol)
   Genes: WP_003108427.1 or SPJ1_RS06200

12. (S)-(-)-Citronellal:NAD+ Oxidoreductase (SCTRNLOR)
   H2O + NAD+ + (S)-3,7-Dimethyloct-6-enal ⇌ Citronellate + 2 H+ + NADH  (cytosol)
   Genes: WP_003108427.1 or SPJ1_RS06200

13. thiomorpholine-3-carboxylate:NADP+ 5,6-oxidoreductase (TMCOR)
   NADP+ + Thiomorpholine 3-carboxylate ⇌ 3,4-Dehydrothiomorpholine-3-carboxylate + H+ + NADPH  (cytosol)
   Genes: WP_003104239.1 or WP_003103016.1 or WP_003103666.1

14. thiomorpholine-3-carboxylate:NAD+ 5,6-oxidoreductase (TMRPNCOR)
   NAD+ + Thiomorpholine 3-carboxylate ⇌ 3,4-Dehydrothiomorpholine-3-carboxylate + H+ + NADH  (cytosol)
   Genes: WP_003104239.1 or WP_003103016.1 or WP_003103666.1

15. UDPglucose:gibberellin 2-O-beta-D-glucosyltransferase (UDPGBGT)
   Gibberellin 3 + UDPglucose ⇌ Gibberellin 2-O-beta-D-glucoside + H+ + UDP  (cytosol)
   Genes: WP_004234331.1

16. violaxanthin-neoxanthin isomerase (epoxide-opening) (VXNTHNNI)
   Violaxanthin ⇌ Neoxanthin  (cytosol)
   Genes: WP_003104178.1 or WP_004234552.1 or WP_003106087.1 or WP_003107579.1 or SPJ1_RS04425

17. violaxanthin-neoxanthin isomerase (epoxide-opening) (VXTHNNXI)
   9-cis-Neoxanthin ⇌ 9-cis-Violaxanthin  (cytosol)
   Genes: WP_003107579.1 or SPJ1_RS04425 or WP_004234552.1 or WP_003104178.1 or WP_003106087.1

Genes: SPJ1_RS00215, WP_003105934.1, SPJ1_RS02165, SPJ1_RS06200, WP_003108427.1, SPJ1_RS07170, WP_037620089.1, WP_003104239.1, WP_003103016.1, WP_003103666.1, WP_004234331.1, WP_003104178.1, WP_004234552.1, WP_003106087.1, WP_003107579.1, SPJ1_RS04425